Phosphatidylcholine Biosynthesis PC(18:3(6Z,9Z,12Z)/18:2(9Z,12Z)) (SMP0150173, PW151842)

Organism: Bos taurus
Category: Metabolite Pathway / Metabolic
Propagated by homology from SMP0014484

Description
Phosphatidylcholines (PC) are a class of phospholipids that incorporate a phosphocholine headgroup into a diacylglycerol backbone. They are the most abundant phospholipid in eukaryotic cell membranes and has both structural and signalling roles. In eukaryotes, there exist two phosphatidylcholine biosynthesis pathways: the Kennedy pathway and the methylation pathway. The Kennedy pathway begins with the direct phosphorylation of free choline into phosphocholine followed by conversion into CDP-choline and subsequently phosphatidylcholine. It is the major synthesis route in animals. The methylation pathway involves the 3 successive methylations of phosphatidylethanolamine to form phosphatidylcholine. The first reaction of the Kennedy pathway involves the cytosol-localized enzyme choline/ethanolamine kinase catalyzing the conversion of choline into phosphocholine. Second, choline-phosphate cytidylyltransferase, localized to the endoplasmic reticulum membrane, catalyzes the conversion of phosphocholine to CDP-choline. Last, choline/ethanolaminephosphotransferase catalyzes phosphatidylcholine biosynthesis from CDP-choline. It requires either magnesium or manganese ions as cofactors. A parallel Kennedy pathway forms phosphatidylethanolamine from ethanolamine - the only difference being a different enzyme, ethanolamine-phosphate cytidylyltransferase, catalyzing the second step. Phosphatidylethanolamine is also synthesized from phosphatidylserine in the mitochondrial membrane by phosphatidylserine decarboxylase. Phosphatidylethanolamine funnels into the methylation pathway in which phosphatidylethanolamine N-methyltransferase (PEMT) then catalyzes three sequential N-methylation steps to convert phosphatidylethanolamine to phosphatidylcholine. PEMT uses S-adenosyl-L-methionine as a methyl donor.

Reactions among these elements
1. Ethanolamine + Adenosine triphosphate => O-Phosphoethanolamine + Adenosine diphosphate + Hydrogen Ion; enzyme: Choline/ethanolamine kinase
2. Cytidine triphosphate + O-Phosphoethanolamine => Pyrophosphate + CDP-ethanolamine; enzyme: Ethanolamine-phosphate cytidylyltransferase (PCYT2)
3. CDP-ethanolamine + DG(18:3(6Z,9Z,12Z)/18:2(9Z,12Z)/0:0) => Cytidine monophosphate + PE(18:3(6Z,9Z,12Z)/18:2(9Z,12Z)); enzyme: Choline/ethanolaminephosphotransferase
4. S-Adenosylmethionine + PE(18:3(6Z,9Z,12Z)/18:2(9Z,12Z)) => S-Adenosylhomocysteine + PE-NMe(18:3(6Z,9Z,12Z)/18:2(9Z,12Z)); enzyme: Phosphatidylethanolamine N-methyltransferase
5. PE-NMe(18:3(6Z,9Z,12Z)/18:2(9Z,12Z)) + S-Adenosylmethionine => PE-NMe2(18:3(6Z,9Z,12Z)/18:2(9Z,12Z)) + S-Adenosylhomocysteine; enzyme: Phosphatidylethanolamine N-methyltransferase
6. S-Adenosylmethionine + PE-NMe2(18:3(6Z,9Z,12Z)/18:2(9Z,12Z)) => S-Adenosylhomocysteine + PC(18:3(6Z,9Z,12Z)/18:2(9Z,12Z)); enzyme: Phosphatidylethanolamine N-methyltransferase
7. Choline + Adenosine triphosphate => Phosphorylcholine + Adenosine diphosphate; enzyme: Choline/ethanolamine kinase
8. Phosphorylcholine + Cytidine triphosphate + Hydrogen Ion => CDP-Choline + Pyrophosphate; enzyme: Choline-phosphate cytidylyltransferase (PCYT2)
9. CDP-Choline + DG(18:3(6Z,9Z,12Z)/18:2(9Z,12Z)/0:0) => Cytidine monophosphate + Hydrogen Ion + PC(18:3(6Z,9Z,12Z)/18:2(9Z,12Z)); enzyme: Choline/ethanolaminephosphotransferase
10. Phosphorylcholine => CDP-Choline; enzyme: Choline-phosphate cytidylyltransferase A (PCYT2)
11. PS(18:3(6Z,9Z,12Z)/18:2(9Z,12Z)) => PE(18:3(6Z,9Z,12Z)/18:2(9Z,12Z)) + Carbon dioxide; enzyme: Phosphatidylserine decarboxylase

Proteins
Ethanolamine-phosphate cytidylyltransferase (PCYT2, Q5EA75); Phosphatidylethanolamine N-methyltransferase (PEMT, Q7YRH6); Choline-phosphate cytidylyltransferase; Choline/ethanolamine kinase; Choline/EthanolaminePhosphoTransferase

Genes in the diagram
CHKA, CHPT1

Metabolites
Adenosine diphosphate; Adenosine triphosphate; Carbon dioxide; CDP-Choline; CDP-ethanolamine; Choline; Cytidine monophosphate; Cytidine triphosphate; DG(18:3(6Z,9Z,12Z)/18:2(9Z,12Z)/0:0); Ethanolamine; Hydrogen Ion; O-Phosphoethanolamine; PC(18:3(6Z,9Z,12Z)/18:2(9Z,12Z)); PE(18:3(6Z,9Z,12Z)/18:2(9Z,12Z)); PE-NMe(18:3(6Z,9Z,12Z)/18:2(9Z,12Z)); PE-NMe2(18:3(6Z,9Z,12Z)/18:2(9Z,12Z)); Phosphorylcholine; PS(18:3(6Z,9Z,12Z)/18:2(9Z,12Z)); Pyrophosphate; S-Adenosylhomocysteine; S-Adenosylmethionine

References
PMID 16305752, PMID 19393038, PMID 6859873